Transport, Outer Membrane Porin in an organism or community that the file does not name
Subsystem of Caulo (uditakankananonononono/mega27-02-virtual-cell), a genome-scale metabolic model of an organism or community that the file does not name. It holds 117 reactions and 5 genes.
The model file names no subsystems; reactions are grouped by the subsystem or pathway that their identifiers have in BiGG, VMH, KEGG or MetaCyc, so a group may be only a fragment of its pathway.

- 4-Hydroxy-benzyl alcohol [extracellular space] ⇌ 4-Hydroxy-benzyl alcohol [periplasm]. 4-hydroxy-benzyl alcohol transport via diffusion (extracellular to periplasm), encoded by CCNA_00201. MetaNetX MNXR95007.
- Acetate [extracellular space] ⇌ Acetate [periplasm]. Acetate transport via diffusion (extracellular to periplasm), encoded by CCNA_00201. Rhea 27814, 27815; MetaNetX MNXR95431.
- Butanesulfonate [extracellular space] ⇌ Butanesulfonate [periplasm]. Butanesulfonate transport via diffusion (extracellular to periplasm), encoded by CCNA_00201. MetaNetX MNXR96351.
- Butyrate (n-C4:0) [extracellular space] ⇌ Butyrate (n-C4:0) [periplasm]. Butyrate transport via diffusion (extracellular to periplasm), encoded by CCNA_00201. MetaNetX MNXR96352.
- Calcium [extracellular space] ⇌ Calcium [periplasm]. Calcium (Ca+2) transport via diffusion (extracellular to periplasm) (EC 3.6.3.8), encoded by CCNA_00201. Rhea 29671, 29672; MetaNetX MNXR96436.
- Cadmium [extracellular space] ⇌ Cadmium [periplasm]. Cadmium (Cd+2) transport via diffusion (extracellular to periplasm), encoded by CCNA_00201. Rhea 28707, 28708; MetaNetX MNXR96499.
- Chloride [extracellular space] ⇌ Chloride [periplasm]. Chloride (Cl-1) transport via diffusion (extracellular to periplasm), encoded by CCNA_00201. Rhea 29823, 29824; MetaNetX MNXR96797.
- CO2 [extracellular space] ⇌ CO2 [periplasm]. CO2 transport via diffusion (extracellular to periplasm), encoded by CCNA_00201 (can also be spontaneous). MetaNetX MNXR96810.
- Co2+ [extracellular space] ⇌ Co2+ [periplasm]. Cobalt (Co+2) transport via diffusion (extracellular to periplasm), encoded by CCNA_00201. Rhea 28578, 28579; MetaNetX MNXR96821.
- Copper [extracellular space] ⇌ Copper [periplasm]. Copper (Cu+2) transport via diffusion (extracellular to periplasm), encoded by CCNA_00201. Rhea 28703, 28704; MetaNetX MNXR96951.
- Cu+ [extracellular space] ⇌ Cu+ [periplasm]. Copper (Cu+1) transport via diffusion (extracellular to periplasm), encoded by CCNA_00201. MetaNetX MNXR96954.
- Decanoate (n-C10:0) [extracellular space] ⇌ Decanoate (n-C10:0) [periplasm]. Decanoate transport via diffusion (extracellular to periplasm), encoded by CCNA_02179. MetaNetX MNXR97181.
- Ethanesulfonate [extracellular space] ⇌ Ethanesulfonate [periplasm]. Ethanesulfonate transport via diffusion (extracellular to periplasm), encoded by CCNA_00201. MetaNetX MNXR97978.
- Ethanol [extracellular space] ⇌ Ethanol [periplasm]. Ethanol transport via diffusion (extracellular to periplasm), encoded by CCNA_00201. Rhea 35267, 35268; MetaNetX MNXR97980.
- Fe2+ [extracellular space] ⇌ Fe2+ [periplasm]. Iron (II) transport via diffusion (extracellular to periplasm), encoded by CCNA_00201 or CCNA_00512. Rhea 28486, 28487; MetaNetX MNXR99505.
- Iron (Fe3+) [extracellular space] ⇌ Iron (Fe3+) [periplasm]. Iron (III) transport via diffusion (extracellular to periplasm), encoded by CCNA_00201. Rhea 34971, 34972; MetaNetX MNXR99522.
- Formate [extracellular space] ⇌ Formate [periplasm]. Formate transport via diffusion (extracellular to periplasm), encoded by CCNA_00201. Rhea 29679, 29680; MetaNetX MNXR99620.
- D-Fructose [extracellular space] ⇌ D-Fructose [periplasm]. D-fructose transport via diffusion (extracellular to periplasm), encoded by CCNA_02982. MetaNetX MNXR99663.
- D-Galacturonate [extracellular space] ⇌ D-Galacturonate [periplasm]. D-galacturonate transport via diffusion (extracellular to periplasm), encoded by CCNA_00201. MetaNetX MNXR100021.
- D-Glucuronate [extracellular space] ⇌ D-Glucuronate [periplasm]. D-glucuronat transport via diffusion (extracellular to periplasm), encoded by CCNA_00201. MetaNetX MNXR100235.
- D-Glucose [extracellular space] ⇌ D-Glucose [periplasm]. Glucose transport via diffusion (extracellular to periplasm), encoded by CCNA_02982. MetaNetX MNXR100188.
- Glycerol [extracellular space] ⇌ Glycerol [periplasm]. Glycerol transport via diffusion (extracellular to periplasm), encoded by CCNA_00201 or CCNA_02982. Rhea 29675, 29676; MetaNetX MNXR100343.
- H2O [extracellular space] ⇌ H2O [periplasm]. H2O transport via diffusion (extracellular to periplasm), encoded by CCNA_00201 or CCNA_03609 (can also be spontaneous). Rhea 29667, 29668; MetaNetX MNXR98641.
- Hydrogen [extracellular space] ⇌ Hydrogen [periplasm]. Hydrogen transport via diffusion (extracellular to periplasm), encoded by CCNA_00201. MetaNetX MNXR100495.
- Hexanoate (n-C6:0) [extracellular space] ⇌ Hexanoate (n-C6:0) [periplasm]. Hexanoate transport via diffusion (extracellular to periplasm), encoded by CCNA_02179. MetaNetX MNXR100750.
- Hypoxanthine [extracellular space] ⇌ Hypoxanthine [periplasm]. Hypoxanthine transport via diffusion (extracellular to periplasm), encoded by CCNA_00201. MetaNetX MNXR100749.
- H+ [extracellular space] ⇌ H+ [periplasm]. Proton transport via diffusion (extracellular to periplasm), encoded by CCNA_00201. Rhea 34979, 34980; MetaNetX MNXR100765.
- L-Isoleucine [extracellular space] ⇌ L-Isoleucine [periplasm]. L-isoleucine transport via diffusion (extracellular to periplasm), encoded by CCNA_00201. MetaNetX MNXR100824.
- Isethionic acid [extracellular space] ⇌ Isethionic acid [periplasm]. Isethionate transport via diffusion (extracellular to periplasm), encoded by CCNA_00201. MetaNetX MNXR100881.
- Potassium [extracellular space] ⇌ Potassium [periplasm]. Potassium transport via diffusion (extracellular to periplasm), encoded by CCNA_00201. Rhea 29463, 29464; MetaNetX MNXR100950.
- L-Leucine [extracellular space] ⇌ L-Leucine [periplasm]. L-leucine transport via diffusion (extracellular to periplasm), encoded by CCNA_00201. MetaNetX MNXR101057.
- L-Lysine [extracellular space] ⇌ L-Lysine [periplasm]. L-lysine transport via diffusion (extracellular to periplasm), encoded by CCNA_00201. MetaNetX MNXR101269.
- Methanol [extracellular space] ⇌ Methanol [periplasm]. Methanol transport via diffusion (extracellular to periplasm), encoded by CCNA_00201 (can also be spontaneous). Rhea 34871, 34872; MetaNetX MNXR101464.
- Magnesium [extracellular space] ⇌ Magnesium [periplasm]. Magnesium (Mg+2) transport via diffusion (extracellular to periplasm), encoded by CCNA_00201. Rhea 29827, 29828; MetaNetX MNXR101507.
- Manganese [extracellular space] ⇌ Manganese [periplasm]. Manganese (Mn+2) transport via diffusion (extracellular to periplasm), encoded by CCNA_00201. Rhea 28699, 28700; MetaNetX MNXR101670.
- Molybdate [extracellular space] ⇌ Molybdate [periplasm]. Molybdate transport via diffusion (extracellular to periplasm), encoded by CCNA_00201. Rhea 34907, 34908; MetaNetX MNXR101690.
- Methanesulfonate [extracellular space] ⇌ Methanesulfonate [periplasm]. Methanesulfonate transport via diffusion (extracellular to periplasm), encoded by CCNA_00201. MetaNetX MNXR101742.
- Sodium [extracellular space] ⇌ Sodium [periplasm]. Sodium transport via diffusion (extracellular to periplasm), encoded by CCNA_00201. Rhea 34963, 34964; MetaNetX MNXR101804.
- Ammonium [extracellular space] ⇌ Ammonium [periplasm]. Ammonia transport via diffusion (extracellular to periplasm), encoded by CCNA_00201 (can also be spontaneous). Rhea 28747, 28748; MetaNetX MNXR101950.
- Nickel [extracellular space] ⇌ Nickel [periplasm]. Nickel transport via diffusion (extracellular to periplasm), encoded by CCNA_00201. Rhea 29831, 29832; MetaNetX MNXR101958.
- Nitrite [extracellular space] ⇌ Nitrite [periplasm]. Nitrite transport via diffusion (extracellular to periplasm), encoded by CCNA_00201. Rhea 28983, 28984; MetaNetX MNXR101912.
- Nitrate [extracellular space] ⇌ Nitrate [periplasm]. Nitrate transport via diffusion (extracellular to periplasm), encoded by CCNA_00201. Rhea 34923, 34924; MetaNetX MNXR101992.
- O2 [extracellular space] ⇌ O2 [periplasm]. Oxygen transport via diffusion (extracellular to periplasm), spontaneous (no gene). MetaNetX MNXR102090.
- Octanoate (n-C8:0) [extracellular space] ⇌ Octanoate (n-C8:0) [periplasm]. Octanoate transport via diffusion (extracellular to periplasm), encoded by CCNA_02179. Rhea 29759, 29760; MetaNetX MNXR99126.
- Phosphate [extracellular space] ⇌ Phosphate [periplasm]. Phosphate transport via diffusion (extracellular to periplasm), encoded by CCNA_00201. Rhea 32823, 32824; MetaNetX MNXR102871.
- Propionate (n-C3:0) [extracellular space] ⇌ Propionate (n-C3:0) [periplasm]. Propionate transport via diffusion, encoded by CCNA_00201. MetaNetX MNXR103094.
- Pyruvate [extracellular space] ⇌ Pyruvate [periplasm]. Pyruvate transport via diffusion (extracellular to periplasm), encoded by CCNA_00201. MetaNetX MNXR103384.
- Quinate [extracellular space] ⇌ Quinate [periplasm]. Quinate transport via diffusion (extracellular to periplasm), encoded by CCNA_02982. Rhea 35195, 35196; MetaNetX MNXR103397.
- Sulfite [extracellular space] ⇌ Sulfite [periplasm]. Sulfite transport via diffusion (extracellular to periplasm), encoded by CCNA_00201. MetaNetX MNXR104460.
- Sulfate [extracellular space] ⇌ Sulfate [periplasm]. Sulfate transport via diffusion (extracellular to periplasm), encoded by CCNA_00201. Rhea 34983, 34984; MetaNetX MNXR104469.
- Sulfoacetate [extracellular space] ⇌ Sulfoacetate [periplasm]. Sulfoaceate transport via diffusion (extracellular to periplasm), encoded by CCNA_00201. MetaNetX MNXR104646.
- Taurine [extracellular space] ⇌ Taurine [periplasm]. Taurine transport via diffusion (extracellular to periplasm), encoded by CCNA_00201. MetaNetX MNXR104733.
- Thiosulfate [extracellular space] ⇌ Thiosulfate [periplasm]. Thiosulfate transport via diffusion (extracellular to periplasm), encoded by CCNA_00201. Rhea 32807, 32808; MetaNetX MNXR104966.
- L-Valine [extracellular space] ⇌ L-Valine [periplasm]. L-valine transport via diffusion (extracellular to periplasm), encoded by CCNA_00201. Rhea 29703, 29704; MetaNetX MNXR105190.
- Zinc [extracellular space] ⇌ Zinc [periplasm]. Zinc (Zn+2) transport via diffusion (extracellular to periplasm), encoded by CCNA_00201. Rhea 29351, 29352; MetaNetX MNXR105280.
Boundary reactions, extracellular space, both ways: Meso-2,6-Diaminoheptanedioate; L-alanine-D-glutamate-meso-2,6-diaminoheptanedioate; L-alanine-D-glutamate-meso-2,6-diaminoheptanedioate-D-alanine; 4-Aminobutanoate; N-Acetyl-D-glucosamine; N-Acetyl-D-mannosamine; O-Acetyl-L-serine; Adenine; 2-Aminoethylphosphonate; 2-Oxoglutarate; D-Allose; N-Acetyl-D-glucosamine(anhydrous)N-Acetylmuramic acid; L-Ascorbate; Cys Gly; Choline; N,N'-diacetylchitobiose; Cellobiose; Chloramphenicol; L-Carnitine; Hydrogen cyanide; Doxorubicin; L-Fucose; Fusidic acid; Sn-Glycero-3-phosphocholine; Beta D-Galactose; Galactitol; D-Glucosamine; GDP; D-Gluconate; L-Glutamine; GTP; Indole; L-alanine-D-glutamate; L-alanine-L-glutamate; Lactose; D-Malate; L-Malate; 2(alpha-D-Mannosyl)-D-glycerate; D-Mannose; Melibiose; D-Methionine; D-Mannitol; Nicotinate; Oxaloacetate; Orotate; Phenylacetaldehyde; Phenethylamine; L-Prolinylglycine; L-Proline; Putrescine; D-Ribose; Salmochelin-SX; D-Sorbitol; Selenate; Shikimate; Sucrose; Thiocyanate; Thymine; Trehalose; Tetracycline; Xanthosine; D-Xylose.

Genes: CCNA_00201, CCNA_02179, CCNA_00512, CCNA_02982, CCNA_03609